A KEGG organism pathway
Organism: Rickettsia montanensis (Prokaryotes > Bacteria > Alphaproteobacteria > Rickettsia)
The steps and any description are KEGG's general ones. This genome's genes are matched to them by orthology.

[Reaction sequence 1]
Step 1: Acetyl-[acyl-carrier protein] + Malonyl-[acyl-carrier protein] => Acetoacetyl-[acp]. Acetyl-[acyl-carrier protein] + Malonyl-[acyl-carrier protein] <=> Acetoacetyl-[acp] + CO2 + Acyl-carrier protein (R04355, EC 2.3.1.179). Catalysed by 3-oxoacyl-[acyl-carrier-protein] synthase II: MCI_03170.
Step 2: Acetoacetyl-[acp] => (3R)-3-Hydroxybutanoyl-[acyl-carrier protein]. (3R)-3-Hydroxybutanoyl-[acyl-carrier protein] + NADP+ <=> Acetoacetyl-[acp] + NADPH + H+ (R04533, EC 1.1.1.100). Catalysed by 3-oxoacyl-[acyl-carrier protein] reductase: fabG (MCI_03160).
Step 3: (3R)-3-Hydroxybutanoyl-[acyl-carrier protein] => But-2-enoyl-[acyl-carrier protein]. (3R)-3-Hydroxybutanoyl-[acyl-carrier protein] <=> But-2-enoyl-[acyl-carrier protein] + H2O (R04428, EC 4.2.1.59). Catalysed by 3-hydroxyacyl-[acyl-carrier-protein] dehydratase: fabZ (MCI_04190).
Step 4: But-2-enoyl-[acyl-carrier protein] => Butyryl-[acp]. Butyryl-[acp] + NAD+ <=> But-2-enoyl-[acyl-carrier protein] + NADH + H+ (R04429, EC 1.3.1.9). Catalysed by enoyl-[acyl-carrier protein] reductase I: MCI_06690. Alternatively: Butyryl-[acp] + NADP+ <=> But-2-enoyl-[acyl-carrier protein] + NADPH + H+ (R04430, EC 1.3.1.10). Catalysed by enoyl-[acyl-carrier protein] reductase I: MCI_06690.
Step 5: Butyryl-[acp] + Malonyl-[acyl-carrier protein] => 3-Oxohexanoyl-[acp]. Butyryl-[acp] + Malonyl-[acyl-carrier protein] <=> 3-Oxohexanoyl-[acp] + CO2 + Acyl-carrier protein (R04952, EC 2.3.1.179). Catalysed by 3-oxoacyl-[acyl-carrier-protein] synthase II: MCI_03170.
Step 6: 3-Oxohexanoyl-[acp] => (3R)-3-Hydroxyhexanoyl-[acyl-carrier protein]. (3R)-3-Hydroxyhexanoyl-[acyl-carrier protein] + NADP+ <=> 3-Oxohexanoyl-[acp] + NADPH + H+ (R04953, EC 1.1.1.100). Catalysed by 3-oxoacyl-[acyl-carrier protein] reductase: fabG.
Step 7: (3R)-3-Hydroxyhexanoyl-[acyl-carrier protein] => trans-Hex-2-enoyl-[acp]. (3R)-3-Hydroxyhexanoyl-[acyl-carrier protein] <=> trans-Hex-2-enoyl-[acp] + H2O (R04954, EC 4.2.1.59). Catalysed by 3-hydroxyacyl-[acyl-carrier-protein] dehydratase: fabZ.
Step 8: trans-Hex-2-enoyl-[acp] => Hexanoyl-[acp]. Hexanoyl-[acp] + NAD+ <=> trans-Hex-2-enoyl-[acp] + NADH + H+ (R04955, EC 1.3.1.9). Catalysed by enoyl-[acyl-carrier protein] reductase I: MCI_06690. Alternatively: Hexanoyl-[acp] + NADP+ <=> trans-Hex-2-enoyl-[acp] + NADPH + H+ (R04956, EC 1.3.1.10). Catalysed by enoyl-[acyl-carrier protein] reductase I: MCI_06690.
Step 9: Hexanoyl-[acp] + Malonyl-[acyl-carrier protein] => 3-Oxooctanoyl-[acp]. Hexanoyl-[acp] + Malonyl-[acyl-carrier protein] <=> 3-Oxooctanoyl-[acp] + CO2 + Acyl-carrier protein (R04957, EC 2.3.1.179). Catalysed by 3-oxoacyl-[acyl-carrier-protein] synthase II: MCI_03170.
Step 10: 3-Oxooctanoyl-[acp] => (3R)-3-Hydroxyoctanoyl-[acyl-carrier protein]. (3R)-3-Hydroxyoctanoyl-[acyl-carrier protein] + NADP+ <=> 3-Oxooctanoyl-[acp] + NADPH + H+ (R04536, EC 1.1.1.100). Catalysed by 3-oxoacyl-[acyl-carrier protein] reductase: fabG.
Step 11: (3R)-3-Hydroxyoctanoyl-[acyl-carrier protein] => trans-Oct-2-enoyl-[acp]. (3R)-3-Hydroxyoctanoyl-[acyl-carrier protein] <=> trans-Oct-2-enoyl-[acp] + H2O (R04537, EC 4.2.1.59). Catalysed by 3-hydroxyacyl-[acyl-carrier-protein] dehydratase: fabZ.
Step 12: trans-Oct-2-enoyl-[acp] => Octanoyl-[acp]. Octanoyl-[acp] + NAD+ <=> trans-Oct-2-enoyl-[acp] + NADH + H+ (R04958, EC 1.3.1.9). Catalysed by enoyl-[acyl-carrier protein] reductase I: MCI_06690. Alternatively: Octanoyl-[acp] + NADP+ <=> trans-Oct-2-enoyl-[acp] + NADPH + H+ (R04959, EC 1.3.1.10). Catalysed by enoyl-[acyl-carrier protein] reductase I: MCI_06690.
Step 13: Octanoyl-[acp] + Malonyl-[acyl-carrier protein] => 3-Oxodecanoyl-[acp]. Octanoyl-[acp] + Malonyl-[acyl-carrier protein] <=> 3-Oxodecanoyl-[acp] + CO2 + Acyl-carrier protein (R04960, EC 2.3.1.179). Catalysed by 3-oxoacyl-[acyl-carrier-protein] synthase II: MCI_03170.
Step 14: 3-Oxodecanoyl-[acp] => (3R)-3-Hydroxydecanoyl-[acyl-carrier protein]. (3R)-3-Hydroxydecanoyl-[acyl-carrier protein] + NADP+ <=> 3-Oxodecanoyl-[acp] + NADPH (R04534, EC 1.1.1.100). Catalysed by 3-oxoacyl-[acyl-carrier protein] reductase: fabG.
Step 15: (3R)-3-Hydroxydecanoyl-[acyl-carrier protein] => trans-Dec-2-enoyl-[acp]. (3R)-3-Hydroxydecanoyl-[acyl-carrier protein] <=> trans-Dec-2-enoyl-[acp] + H2O (R04535, EC 4.2.1.59). Catalysed by 3-hydroxyacyl-[acyl-carrier-protein] dehydratase: fabZ.
Step 16: trans-Dec-2-enoyl-[acp] => Decanoyl-[acp]. Decanoyl-[acp] + NAD+ <=> trans-Dec-2-enoyl-[acp] + NADH + H+ (R04961, EC 1.3.1.9). Catalysed by enoyl-[acyl-carrier protein] reductase I: MCI_06690. Alternatively: Decanoyl-[acp] + NADP+ <=> trans-Dec-2-enoyl-[acp] + NADPH + H+ (R04962, EC 1.3.1.10). Catalysed by enoyl-[acyl-carrier protein] reductase I: MCI_06690.
Step 17: Decanoyl-[acp] + Malonyl-[acyl-carrier protein] => 3-Oxododecanoyl-[acp]. Decanoyl-[acp] + Malonyl-[acyl-carrier protein] <=> 3-Oxododecanoyl-[acp] + CO2 + Acyl-carrier protein (R04963, EC 2.3.1.179). Catalysed by 3-oxoacyl-[acyl-carrier-protein] synthase II: MCI_03170.
Step 18: 3-Oxododecanoyl-[acp] => (3R)-3-Hydroxydodecanoyl-[acyl-carrier protein]. (3R)-3-Hydroxydodecanoyl-[acyl-carrier protein] + NADP+ <=> 3-Oxododecanoyl-[acp] + NADPH + H+ (R04964, EC 1.1.1.100). Catalysed by 3-oxoacyl-[acyl-carrier protein] reductase: fabG.
Step 19: (3R)-3-Hydroxydodecanoyl-[acyl-carrier protein] => trans-Dodec-2-enoyl-[acp]. (3R)-3-Hydroxydodecanoyl-[acyl-carrier protein] <=> trans-Dodec-2-enoyl-[acp] + H2O (R04965, EC 4.2.1.59). Catalysed by 3-hydroxyacyl-[acyl-carrier-protein] dehydratase: fabZ.
Step 20: trans-Dodec-2-enoyl-[acp] => Dodecanoyl-[acyl-carrier protein]. Dodecanoyl-[acyl-carrier protein] + NAD+ <=> trans-Dodec-2-enoyl-[acp] + NADH + H+ (R04724, EC 1.3.1.9). Catalysed by enoyl-[acyl-carrier protein] reductase I: MCI_06690. Alternatively: Dodecanoyl-[acyl-carrier protein] + NADP+ <=> trans-Dodec-2-enoyl-[acp] + NADPH + H+ (R04725, EC 1.3.1.10). Catalysed by enoyl-[acyl-carrier protein] reductase I: MCI_06690.
Step 21: Dodecanoyl-[acyl-carrier protein] + Malonyl-[acyl-carrier protein] => 3-Oxotetradecanoyl-[acp]. Dodecanoyl-[acyl-carrier protein] + Malonyl-[acyl-carrier protein] <=> 3-Oxotetradecanoyl-[acp] + CO2 + Acyl-carrier protein (R04726, EC 2.3.1.179). Catalysed by 3-oxoacyl-[acyl-carrier-protein] synthase II: MCI_03170.
Step 22: 3-Oxotetradecanoyl-[acp] => (3R)-3-Hydroxytetradecanoyl-[acyl-carrier protein]. (3R)-3-Hydroxytetradecanoyl-[acyl-carrier protein] + NADP+ <=> 3-Oxotetradecanoyl-[acp] + NADPH + H+ (R04566, EC 1.1.1.100). Catalysed by 3-oxoacyl-[acyl-carrier protein] reductase: fabG.
Step 23: (3R)-3-Hydroxytetradecanoyl-[acyl-carrier protein] => trans-Tetradec-2-enoyl-[acp]. (3R)-3-Hydroxytetradecanoyl-[acyl-carrier protein] <=> trans-Tetradec-2-enoyl-[acp] + H2O (R04568, EC 4.2.1.59). Catalysed by 3-hydroxyacyl-[acyl-carrier-protein] dehydratase: fabZ.
Step 24: trans-Tetradec-2-enoyl-[acp] => Tetradecanoyl-[acp]. Tetradecanoyl-[acp] + NAD+ <=> trans-Tetradec-2-enoyl-[acp] + NADH + H+ (R04966, EC 1.3.1.9). Catalysed by enoyl-[acyl-carrier protein] reductase I: MCI_06690. Alternatively: Tetradecanoyl-[acp] + NADP+ <=> trans-Tetradec-2-enoyl-[acp] + NADPH + H+ (R04967, EC 1.3.1.10). Catalysed by enoyl-[acyl-carrier protein] reductase I: MCI_06690.
Step 25: Tetradecanoyl-[acp] + Malonyl-[acyl-carrier protein] => 3-Oxohexadecanoyl-[acp]. Tetradecanoyl-[acp] + Malonyl-[acyl-carrier protein] <=> 3-Oxohexadecanoyl-[acp] + CO2 + Acyl-carrier protein (R04968, EC 2.3.1.179). Catalysed by 3-oxoacyl-[acyl-carrier-protein] synthase II: MCI_03170.
Step 26: 3-Oxohexadecanoyl-[acp] => (3R)-3-Hydroxypalmitoyl-[acyl-carrier protein]. (3R)-3-Hydroxypalmitoyl-[acyl-carrier protein] + NADP+ <=> 3-Oxohexadecanoyl-[acp] + NADPH + H+ (R04543, EC 1.1.1.100). Catalysed by 3-oxoacyl-[acyl-carrier protein] reductase: fabG.
Step 27: (3R)-3-Hydroxypalmitoyl-[acyl-carrier protein] => trans-Hexadec-2-enoyl-[acp]. (3R)-3-Hydroxypalmitoyl-[acyl-carrier protein] <=> trans-Hexadec-2-enoyl-[acp] + H2O (R04544, EC 4.2.1.59). Catalysed by 3-hydroxyacyl-[acyl-carrier-protein] dehydratase: fabZ.
Step 28: trans-Hexadec-2-enoyl-[acp] => Hexadecanoyl-[acp]. Hexadecanoyl-[acp] + NAD+ <=> trans-Hexadec-2-enoyl-[acp] + NADH + H+ (R04969, EC 1.3.1.9). Catalysed by enoyl-[acyl-carrier protein] reductase I: MCI_06690. Alternatively: Hexadecanoyl-[acp] + NADP+ <=> trans-Hexadec-2-enoyl-[acp] + NADPH + H+ (R04970, EC 1.3.1.10). Catalysed by enoyl-[acyl-carrier protein] reductase I: MCI_06690.

[Reaction sequence 2 (genes listed for only part of it)]
Step 1: Acetyl-CoA => Malonyl-CoA. Reaction R00742. No gene is listed for this step.
Step 2: Malonyl-CoA => Malonyl-[acyl-carrier protein]. Malonyl-CoA + Acyl-carrier protein <=> CoA + Malonyl-[acyl-carrier protein] (R01626, EC 2.3.1.39). Catalysed by [acyl-carrier-protein] S-malonyltransferase: MCI_02875.
Step 3: From the substrate of step 1: Acetyl-CoA => Acetyl-[acyl-carrier protein]. Reaction R01624. No gene is listed for this step.
Step 4: Acetyl-[acyl-carrier protein] + Malonyl-[acyl-carrier protein] => Acetoacetyl-[acp]. Reaction R04355 (MCI_03170), as in step 1 of reaction sequence 1.
Alternative to steps 3-4: Acetyl-CoA + Malonyl-[acyl-carrier protein] => Acetoacetyl-[acp]. Acetyl-CoA + Malonyl-[acyl-carrier protein] <=> Acetoacetyl-[acp] + CoA + CO2 (R10707, EC 2.3.1.180). Catalysed by 3-oxoacyl-[acyl-carrier-protein] synthase III: MCI_03230.

[Further reactions]
3-Oxohexanoyl-CoA <=> Butanoyl-CoA + Acetyl-CoA. Acetyl-CoA + Butanoyl-CoA <=> CoA + 3-Oxohexanoyl-CoA (R01177, EC 2.3.1.9). Catalysed by acetyl-CoA C-acetyltransferase: MCI_02925.
Acetoacetyl-CoA <=> Acetyl-CoA. 2 Acetyl-CoA <=> CoA + Acetoacetyl-CoA (R00238, EC 2.3.1.9). Catalysed by acetyl-CoA C-acetyltransferase: MCI_02925.
Hexadecanoyl-[acp] => 3-Oxostearoyl-[acp]. Hexadecanoyl-[acp] + Malonyl-[acyl-carrier protein] <=> 3-Oxostearoyl-[acp] + Acyl-carrier protein + CO2 (R07762, EC 2.3.1.179). Catalysed by 3-oxoacyl-[acyl-carrier-protein] synthase II: MCI_03170.
3-Oxostearoyl-[acp] => (3R)-3-Hydroxyoctadecanoyl-[acyl-carrier protein]. 3-Oxostearoyl-[acp] + NADPH + H+ <=> (3R)-3-Hydroxyoctadecanoyl-[acyl-carrier protein] + NADP+ (R07763, EC 1.1.1.100). Catalysed by 3-oxoacyl-[acyl-carrier protein] reductase: fabG.
(3R)-3-Hydroxyoctadecanoyl-[acyl-carrier protein] => (2E)-Octadecenoyl-[acp]. (3R)-3-Hydroxyoctadecanoyl-[acyl-carrier protein] <=> (2E)-Octadecenoyl-[acp] + H2O (R07764, EC 2.3.1.-, 4.2.1.-). Catalysed by 3-hydroxyacyl-[acyl-carrier-protein] dehydratase: fabZ.
(2E)-Octadecenoyl-[acp] => Octadecanoyl-[acyl-carrier protein]. (2E)-Octadecenoyl-[acp] + NADH + H+ <=> Octadecanoyl-[acyl-carrier protein] + NAD+ (R07765, EC 1.3.1.9). Catalysed by enoyl-[acyl-carrier protein] reductase I: MCI_06690.
Links Stearoyl-CoA and Oleoyl-CoA. Stearoyl-CoA + 2 Ferrocytochrome b5 + Oxygen + 2 H+ <=> Oleoyl-CoA + 2 Ferricytochrome b5 + 2 H2O (R02222, EC 1.14.19.1). Catalysed by stearoyl-CoA desaturase (Delta-9 desaturase): MCI_04480.

Name of this pathway: Fatty acid metabolism - Rickettsia montanensis
KEGG pathway rmo01212
Class: Pathway map

[Modules complete in this genome]
Fatty acid biosynthesis, elongation (M00083)
